AGORA 1.03 Blastococcus massiliensis AP3, a genome-scale metabolic model of Blastococcus massiliensis AP3: subsystems with one or two reactions

Benzoate degradation
1. 4-oxalocrotonate tautomerase (2HMCOXT)
   2-Hydroxymuconate <-> 4-Oxalocrotonate  (cytosol)
   Genes: g.208017.CDS.2382

Aminobenzoate degradation
1. 4 hydroxybenzoate carboxy lyase phenol forming (4HBZCL)
   4-hydroxybenzoate + H+ <-> CO2 + Phenol  (cytosol)
   Genes: g.208017.CDS.1243

Nucleotide sugar metabolism
1. Glucose-1-Phosphate Thymidylyltransferase (G1PTT), EC 2.7.7.24
   dTTP + D-Glucose 1-phosphate + H+ -> dTDP-glucose(2-) + Diphosphate  (cytosol)
   Genes: g.208017.CDS.2073
2. DTDPglucose 4, 6-Dehydratase (TDPGDH), EC 4.2.1.46
   dTDP-glucose(2-) -> dTDP-4-dehydro-6-deoxy-alpha-D-glucose(2-) + H2O  (cytosol)
   Genes: g.208017.CDS.1342 or g.208017.CDS.1840

tRNA Charging
1. glutamyl-tRNA reductase (GLUTRR), EC 1.2.1.70
   L-Glutamyl-tRNA(Glu) + H+ + NADPH -> L-Glutamate 1-semialdehyde + NADP+ + tRNA (Glu)  (cytosol)
   Genes: g.208017.CDS.2556
2. Glutamyl-tRNA synthetase (GLUTRS), EC 6.1.1, 6.1.1.17, 6.1.1.24
   ATP + L-glutamate(1-) + tRNA (Glu) -> AMP + L-Glutamyl-tRNA(Glu) + Diphosphate  (cytosol)
   Genes: g.208017.CDS.1977

Tetrahydrobiopterin metabolism
1. GTP Cyclohydrolase I (GTPCI), EC 3.5.4.16
   GTP + H2O -> 7,8-dihydroneopterin 3-triphosphate(4-) + Formate + H+  (cytosol)
   Genes: g.208017.CDS.1917
2. Tetrahydrobiopterin-4A-Carbinolamine Dehydratase (THBPT4ACAMDASE)
   4a-hydroxytetrahydrobiopterin -> 6,7-dihydrobiopterin + H2O  (cytosol)
   Genes: g.208017.CDS.1549

Miscellaneous
1. Carboxylic Acid Dissociation (H2CO3D)
   CO2 + H2O <-> H+ + Bicarbonate  (cytosol)
   Genes: g.208017.CDS.2387
2. Peroxidase (Multiple Substrates) (PRDX), EC 1.11.1.21, 1.11.1.6, 1.11.1.7
   Hydrogen peroxide + methanol -> formaldehyde + 2 H2O  (cytosol)
   Genes: (g.208017.CDS.3097 or g.208017.CDS.708) or g.208017.CDS.708

Squalene and cholesterol synthesis
1. Isopentenyl-Diphosphate D-Isomerase (IPDDI), EC 5.3.3.2
   Isopentenyl diphosphate <-> Dimethylallyl diphosphate  (cytosol)
   Genes: g.208017.CDS.439
2. Mevalonate Kinase (ATP) Cytosol (MEVK1c)
   ATP + (R)-mevalonate -> (R)-5-phosphonatomevalonate(3-) + ADP + H+  (cytosol)
   Genes: g.208017.CDS.3280

O-Glycan degradation
1. Sialidase, Cytosol (Neu2) (NEU23)
   GT1b + H2O -> N-acetylneuraminate + GD1b  (cytosol)
   Genes: g.208017.CDS.1152

Nitrogen metabolism
1. Nitrate reductase (Ubiquinol-8) (NO3R1)
   2 H+ [cytosol] + Nitrate [cytosol] + Ubiquinol-8 [cytosol] -> H2O [cytosol] + 2 H+ [extracellular space] + Nitrite [cytosol] + Ubiquinone-8 [cytosol]
   Genes: g.208017.CDS.20 or (g.208017.CDS.998 and g.208017.CDS.87 and g.208017.CDS.111 and g.208017.CDS.845)
2. Nitrate reductase (Menaquinol-8) (NO3R2)
   2 H+ [cytosol] + Menaquinol 8 [cytosol] + Nitrate [cytosol] -> H2O [cytosol] + 2 H+ [extracellular space] + Menaquinone 8 [cytosol] + Nitrite [cytosol]
   Genes: g.208017.CDS.201 or g.208017.CDS.20 or (g.208017.CDS.111 and g.208017.CDS.845 and g.208017.CDS.998 and g.208017.CDS.87)

Naphthalene degradation
1. Spore photoproduct lyase (EC 4.1.99.-) (NP2MSUCCS)
   2-Methylnaphthalene + Fumarate -> Naphthyl-2-methyl-succinic acid  (cytosol)
   Genes: g.208017.CDS.1101

Vitamin A metabolism
1. Retinol Dehydrogenase (All-Trans) (RDH1), EC 1.1.1.1, 1.1.1.105
   NAD+ + All-trans-Retinol <-> H+ + NADH + All-trans-Retinal  (cytosol)
   Genes: g.208017.CDS.632 or g.208017.CDS.465 or g.208017.CDS.2761 or g.208017.CDS.2623 or g.208017.CDS.3486 or g.208017.CDS.2745

Carbon fixation in photosynthetic organisms
1. Sedoheptulose 1,7-bisphosphate 1-phosphohydrolase (S17BPH)
   H2O + Sedoheptulose 1,7-bisphosphate -> phosphate + Sedoheptulose 7-phosphate  (cytosol)
   Genes: g.208017.CDS.1107 or g.208017.CDS.2789

Biosynthesis of siderophore group nonribosomal peptides
1. Isochorismate pyruvate-lyase (salicylate-forming) (SALCS2)
   Isochorismate -> pyruvate + Salicylic acid, o-Hydroxybenzoic acid  (cytosol)
   Genes: g.208017.CDS.1101

Selenoamino acid metabolism
1. Selanocystathionine Beta-Synthase (SELCYSTS), EC 4.2.1.22
   Selenohomocysteine + L-serine -> H2O + Selenocystathionine  (cytosol)
   Genes: g.208017.CDS.1357
2. Selenophosphate Synthase (SELNPS), EC 2.7.9.3
   ATP + H2O + Selenide -> AMP + phosphate + Selenophosphate  (cytosol)
   Genes: g.208017.CDS.423

Plant polysaccharide degradation
1. sucrose hydrolyzing enzyme (SUCR), EC 2.4.1.10, 2.4.1.4, 2.4.1.9
   H2O + Sucrose -> D-Fructose + D-glucose  (cytosol)
   Genes: g.208017.CDS.2517

ROS detoxification
1. hydrogen peroxide reductase (thioredoxin) (THIORDXi), EC 1.11.1.15, 1.11.1.16
   Hydrogen peroxide + Reduced thioredoxin -> 2 H2O + Oxidized thioredoxin  (cytosol)
   Genes: g.208017.CDS.2045 or g.208017.CDS.2402
2. Hydrogen-Peroxide:Hydrogen-Peroxide Oxidoreductase Ec:1.11.1.6 (r0010)
   2 Hydrogen peroxide -> 2 H2O + O2  (cytosol)
   Genes: (g.208017.CDS.708 or g.208017.CDS.3097) or (g.208017.CDS.3097 or g.208017.CDS.708)

Others
1. Peptide-methionine thioredoxin-disulfide S-oxidoreductase (TRDOXOX)
   H2O + Peptide-L-methionine + Oxidized thioredoxin <-> Peptide-L-methionine (R)-S-oxide + Reduced thioredoxin  (cytosol)
   Genes: g.208017.CDS.3137

CoA catabolism
1. ATP:Pantothenate 4-Phosphotransferase (r0679), EC 2.7.1.33
   N-[(R)-pantothenoyl]-L-cysteinate + ATP <-> N-((R)-4-Phosphopantothenoyl)-L-cysteine + ADP + H+  (cytosol)
   Genes: g.208017.CDS.2758

Bile acid synthesis
1. Alcohol Dehydrogenase Bile Acid Biosynthesis (r0739)
   NAD+ + 5beta-cholestane-3alpha,7alpha,26-triol <-> H+ + NADH + 3alpha,7alpha-dihydroxy-5beta-cholestan-26-al  (cytosol)
   Genes: g.208017.CDS.465 or g.208017.CDS.2761 or g.208017.CDS.632 or g.208017.CDS.2623 or g.208017.CDS.3486 or g.208017.CDS.2745